# Metabolic pathways - Eucyclogobius newberryi (tidewater goby) (part 1 of 12)
KEGG pathway eny01100
Organism: Eucyclogobius newberryi (tidewater goby) (Eukaryotes > Animals > Fishes > other Teleostei)
The steps and any description are KEGG's general ones. This genome's genes are matched to them by orthology.
Class: Pathway map

[Fatty acid biosynthesis, elongation (module M00083, complete in this genome)]
1) Acetyl-[acyl-carrier protein] + Malonyl-[acyl-carrier protein] <=> Acetoacetyl-[acp]. Acetyl-[acyl-carrier protein] + Malonyl-[acyl-carrier protein] <=> Acetoacetyl-[acp] + CO2 + Acyl-carrier protein (R04355, EC 2.3.1.179, 2.3.1.85). Catalysed by fatty acid synthase, animal type: fasn (140368583); 3-oxoacyl-[acyl-carrier-protein] synthase II: oxsm (140361614).
2) Acetoacetyl-[acp] <=> (3R)-3-Hydroxybutanoyl-[acyl-carrier protein]. (3R)-3-Hydroxybutanoyl-[acyl-carrier protein] + NADP+ <=> Acetoacetyl-[acp] + NADPH + H+ (R04533, EC 2.3.1.85, 1.1.1.-). Catalysed by fatty acid synthase, animal type: fasn; carbonyl reductase 4 / 3-oxoacyl-[acyl-carrier protein] reductase beta subunit: cbr4 (140353782).
3) (3R)-3-Hydroxybutanoyl-[acyl-carrier protein] <=> But-2-enoyl-[acyl-carrier protein]. (3R)-3-Hydroxybutanoyl-[acyl-carrier protein] <=> But-2-enoyl-[acyl-carrier protein] + H2O (R04428, EC 2.3.1.85, 4.2.1.-). Catalysed by fatty acid synthase, animal type: fasn; 3-hydroxyacyl-thioester dehydratase, animal type: 140354852.
4) But-2-enoyl-[acyl-carrier protein] <=> Butyryl-[acp]. Butyryl-[acp] + NADP+ <=> But-2-enoyl-[acyl-carrier protein] + NADPH + H+ (R04430, EC 2.3.1.85, 1.3.1.-). Catalysed by fatty acid synthase, animal type: fasn; mitochondrial enoyl-[acyl-carrier protein] reductase / trans-2-enoyl-CoA reductase: mecr (140373611).
5) Butyryl-[acp] + Malonyl-[acyl-carrier protein] <=> 3-Oxohexanoyl-[acp]. Butyryl-[acp] + Malonyl-[acyl-carrier protein] <=> 3-Oxohexanoyl-[acp] + CO2 + Acyl-carrier protein (R04952, EC 2.3.1.179, 2.3.1.85). Catalysed by fatty acid synthase, animal type: fasn; 3-oxoacyl-[acyl-carrier-protein] synthase II: oxsm.
6) 3-Oxohexanoyl-[acp] <=> (3R)-3-Hydroxyhexanoyl-[acyl-carrier protein]. (3R)-3-Hydroxyhexanoyl-[acyl-carrier protein] + NADP+ <=> 3-Oxohexanoyl-[acp] + NADPH + H+ (R04953, EC 2.3.1.85, 1.1.1.-). Catalysed by fatty acid synthase, animal type: fasn; carbonyl reductase 4 / 3-oxoacyl-[acyl-carrier protein] reductase beta subunit: cbr4.
7) (3R)-3-Hydroxyhexanoyl-[acyl-carrier protein] <=> trans-Hex-2-enoyl-[acp]. (3R)-3-Hydroxyhexanoyl-[acyl-carrier protein] <=> trans-Hex-2-enoyl-[acp] + H2O (R04954, EC 2.3.1.85, 4.2.1.-). Catalysed by fatty acid synthase, animal type: fasn; 3-hydroxyacyl-thioester dehydratase, animal type: 140354852.
8) trans-Hex-2-enoyl-[acp] <=> Hexanoyl-[acp]. Hexanoyl-[acp] + NADP+ <=> trans-Hex-2-enoyl-[acp] + NADPH + H+ (R04956, EC 2.3.1.85, 1.3.1.-). Catalysed by fatty acid synthase, animal type: fasn; mitochondrial enoyl-[acyl-carrier protein] reductase / trans-2-enoyl-CoA reductase: mecr.
9) Hexanoyl-[acp] + Malonyl-[acyl-carrier protein] <=> 3-Oxooctanoyl-[acp]. Hexanoyl-[acp] + Malonyl-[acyl-carrier protein] <=> 3-Oxooctanoyl-[acp] + CO2 + Acyl-carrier protein (R04957, EC 2.3.1.179, 2.3.1.85). Catalysed by fatty acid synthase, animal type: fasn; 3-oxoacyl-[acyl-carrier-protein] synthase II: oxsm.
10) 3-Oxooctanoyl-[acp] <=> (3R)-3-Hydroxyoctanoyl-[acyl-carrier protein]. (3R)-3-Hydroxyoctanoyl-[acyl-carrier protein] + NADP+ <=> 3-Oxooctanoyl-[acp] + NADPH + H+ (R04536, EC 2.3.1.85, 1.1.1.-). Catalysed by fatty acid synthase, animal type: fasn; carbonyl reductase 4 / 3-oxoacyl-[acyl-carrier protein] reductase beta subunit: cbr4.
11) (3R)-3-Hydroxyoctanoyl-[acyl-carrier protein] <=> trans-Oct-2-enoyl-[acp]. (3R)-3-Hydroxyoctanoyl-[acyl-carrier protein] <=> trans-Oct-2-enoyl-[acp] + H2O (R04537, EC 2.3.1.85, 4.2.1.-). Catalysed by fatty acid synthase, animal type: fasn; 3-hydroxyacyl-thioester dehydratase, animal type: 140354852.
12) trans-Oct-2-enoyl-[acp] <=> Octanoyl-[acp]. Octanoyl-[acp] + NADP+ <=> trans-Oct-2-enoyl-[acp] + NADPH + H+ (R04959, EC 2.3.1.85, 1.3.1.-). Catalysed by fatty acid synthase, animal type: fasn; mitochondrial enoyl-[acyl-carrier protein] reductase / trans-2-enoyl-CoA reductase: mecr.
13) Octanoyl-[acp] + Malonyl-[acyl-carrier protein] <=> 3-Oxodecanoyl-[acp]. Octanoyl-[acp] + Malonyl-[acyl-carrier protein] <=> 3-Oxodecanoyl-[acp] + CO2 + Acyl-carrier protein (R04960, EC 2.3.1.179, 2.3.1.85). Catalysed by fatty acid synthase, animal type: fasn; 3-oxoacyl-[acyl-carrier-protein] synthase II: oxsm.
14) 3-Oxodecanoyl-[acp] <=> (3R)-3-Hydroxydecanoyl-[acyl-carrier protein]. (3R)-3-Hydroxydecanoyl-[acyl-carrier protein] + NADP+ <=> 3-Oxodecanoyl-[acp] + NADPH (R04534, EC 2.3.1.85, 1.1.1.-). Catalysed by fatty acid synthase, animal type: fasn; carbonyl reductase 4 / 3-oxoacyl-[acyl-carrier protein] reductase beta subunit: cbr4.
15) (3R)-3-Hydroxydecanoyl-[acyl-carrier protein] <=> trans-Dec-2-enoyl-[acp]. (3R)-3-Hydroxydecanoyl-[acyl-carrier protein] <=> trans-Dec-2-enoyl-[acp] + H2O (R04535, EC 2.3.1.85, 4.2.1.-). Catalysed by fatty acid synthase, animal type: fasn; 3-hydroxyacyl-thioester dehydratase, animal type: 140354852.
16) trans-Dec-2-enoyl-[acp] <=> Decanoyl-[acp]. Decanoyl-[acp] + NADP+ <=> trans-Dec-2-enoyl-[acp] + NADPH + H+ (R04962, EC 2.3.1.85, 1.3.1.-). Catalysed by fatty acid synthase, animal type: fasn; mitochondrial enoyl-[acyl-carrier protein] reductase / trans-2-enoyl-CoA reductase: mecr.
17) Decanoyl-[acp] + Malonyl-[acyl-carrier protein] <=> 3-Oxododecanoyl-[acp]. Decanoyl-[acp] + Malonyl-[acyl-carrier protein] <=> 3-Oxododecanoyl-[acp] + CO2 + Acyl-carrier protein (R04963, EC 2.3.1.179, 2.3.1.85). Catalysed by fatty acid synthase, animal type: fasn; 3-oxoacyl-[acyl-carrier-protein] synthase II: oxsm.
18) 3-Oxododecanoyl-[acp] <=> (3R)-3-Hydroxydodecanoyl-[acyl-carrier protein]. (3R)-3-Hydroxydodecanoyl-[acyl-carrier protein] + NADP+ <=> 3-Oxododecanoyl-[acp] + NADPH + H+ (R04964, EC 2.3.1.85, 1.1.1.-). Catalysed by fatty acid synthase, animal type: fasn; carbonyl reductase 4 / 3-oxoacyl-[acyl-carrier protein] reductase beta subunit: cbr4.
19) (3R)-3-Hydroxydodecanoyl-[acyl-carrier protein] <=> trans-Dodec-2-enoyl-[acp]. (3R)-3-Hydroxydodecanoyl-[acyl-carrier protein] <=> trans-Dodec-2-enoyl-[acp] + H2O (R04965, EC 2.3.1.85, 4.2.1.-). Catalysed by fatty acid synthase, animal type: fasn; 3-hydroxyacyl-thioester dehydratase, animal type: 140354852.
20) trans-Dodec-2-enoyl-[acp] <=> Dodecanoyl-[acyl-carrier protein]. Dodecanoyl-[acyl-carrier protein] + NADP+ <=> trans-Dodec-2-enoyl-[acp] + NADPH + H+ (R04725, EC 2.3.1.85, 1.3.1.-). Catalysed by fatty acid synthase, animal type: fasn; mitochondrial enoyl-[acyl-carrier protein] reductase / trans-2-enoyl-CoA reductase: mecr.
21) Dodecanoyl-[acyl-carrier protein] + Malonyl-[acyl-carrier protein] <=> 3-Oxotetradecanoyl-[acp]. Dodecanoyl-[acyl-carrier protein] + Malonyl-[acyl-carrier protein] <=> 3-Oxotetradecanoyl-[acp] + CO2 + Acyl-carrier protein (R04726, EC 2.3.1.179, 2.3.1.85). Catalysed by fatty acid synthase, animal type: fasn; 3-oxoacyl-[acyl-carrier-protein] synthase II: oxsm.
22) 3-Oxotetradecanoyl-[acp] <=> (3R)-3-Hydroxytetradecanoyl-[acyl-carrier protein]. (3R)-3-Hydroxytetradecanoyl-[acyl-carrier protein] + NADP+ <=> 3-Oxotetradecanoyl-[acp] + NADPH + H+ (R04566, EC 2.3.1.85, 1.1.1.-). Catalysed by fatty acid synthase, animal type: fasn; carbonyl reductase 4 / 3-oxoacyl-[acyl-carrier protein] reductase beta subunit: cbr4.
23) (3R)-3-Hydroxytetradecanoyl-[acyl-carrier protein] <=> trans-Tetradec-2-enoyl-[acp]. (3R)-3-Hydroxytetradecanoyl-[acyl-carrier protein] <=> trans-Tetradec-2-enoyl-[acp] + H2O (R04568, EC 2.3.1.85, 4.2.1.-). Catalysed by fatty acid synthase, animal type: fasn; 3-hydroxyacyl-thioester dehydratase, animal type: 140354852.
24) trans-Tetradec-2-enoyl-[acp] <=> Tetradecanoyl-[acp]. Tetradecanoyl-[acp] + NADP+ <=> trans-Tetradec-2-enoyl-[acp] + NADPH + H+ (R04967, EC 2.3.1.85, 1.3.1.-). Catalysed by fatty acid synthase, animal type: fasn; mitochondrial enoyl-[acyl-carrier protein] reductase / trans-2-enoyl-CoA reductase: mecr.
25) Tetradecanoyl-[acp] + Malonyl-[acyl-carrier protein] <=> 3-Oxohexadecanoyl-[acp]. Tetradecanoyl-[acp] + Malonyl-[acyl-carrier protein] <=> 3-Oxohexadecanoyl-[acp] + CO2 + Acyl-carrier protein (R04968, EC 2.3.1.179, 2.3.1.85). Catalysed by fatty acid synthase, animal type: fasn; 3-oxoacyl-[acyl-carrier-protein] synthase II: oxsm.
26) 3-Oxohexadecanoyl-[acp] <=> (3R)-3-Hydroxypalmitoyl-[acyl-carrier protein]. (3R)-3-Hydroxypalmitoyl-[acyl-carrier protein] + NADP+ <=> 3-Oxohexadecanoyl-[acp] + NADPH + H+ (R04543, EC 2.3.1.85, 1.1.1.-). Catalysed by fatty acid synthase, animal type: fasn; carbonyl reductase 4 / 3-oxoacyl-[acyl-carrier protein] reductase beta subunit: cbr4.
27) (3R)-3-Hydroxypalmitoyl-[acyl-carrier protein] <=> trans-Hexadec-2-enoyl-[acp]. (3R)-3-Hydroxypalmitoyl-[acyl-carrier protein] <=> trans-Hexadec-2-enoyl-[acp] + H2O (R04544, EC 2.3.1.85, 4.2.1.-). Catalysed by fatty acid synthase, animal type: fasn; 3-hydroxyacyl-thioester dehydratase, animal type: 140354852.
28) trans-Hexadec-2-enoyl-[acp] <=> Hexadecanoyl-[acp]. Hexadecanoyl-[acp] + NADP+ <=> trans-Hexadec-2-enoyl-[acp] + NADPH + H+ (R04970, EC 2.3.1.85, 1.3.1.-). Catalysed by fatty acid synthase, animal type: fasn; mitochondrial enoyl-[acyl-carrier protein] reductase / trans-2-enoyl-CoA reductase: mecr.

[beta-Oxidation (module M00087, complete in this genome)]
1) Palmitoyl-CoA <=> trans-Hexadec-2-enoyl-CoA. Palmitoyl-CoA + FAD <=> trans-Hexadec-2-enoyl-CoA + FADH2 (R01279, EC 1.3.3.6, 1.3.8.7, 1.3.8.8, 1.3.8.9). Catalysed by acyl-CoA oxidase: acox3 (140371779), acox1 (140377180); acyl-CoA dehydrogenase: acadm (140355980); long-chain-acyl-CoA dehydrogenase: acadl (140361428); very long chain acyl-CoA dehydrogenase: acadvl (140371411).
2) trans-Hexadec-2-enoyl-CoA <=> (S)-3-Hydroxyhexadecanoyl-CoA. (S)-3-Hydroxyhexadecanoyl-CoA <=> trans-Hexadec-2-enoyl-CoA + H2O (R04738, EC 4.2.1.17). Catalysed by enoyl-CoA hydratase: echs1 (140350936); enoyl-CoA hydratase / 3-hydroxyacyl-CoA dehydrogenase / 3,2-trans-enoyl-CoA isomerase: ehhadh (140359456); enoyl-CoA hydratase / long-chain 3-hydroxyacyl-CoA dehydrogenase: hadhaa (140360147), hadhab (140370477).
3) (S)-3-Hydroxyhexadecanoyl-CoA <=> 3-Oxopalmitoyl-CoA. (S)-3-Hydroxyhexadecanoyl-CoA + NAD+ <=> 3-Oxopalmitoyl-CoA + NADH + H+ (R04737, EC 1.1.1.211, 1.1.1.35). Catalysed by 3-hydroxyacyl-CoA dehydrogenase: hadh (140377059); enoyl-CoA hydratase / 3-hydroxyacyl-CoA dehydrogenase / 3,2-trans-enoyl-CoA isomerase: ehhadh; enoyl-CoA hydratase / long-chain 3-hydroxyacyl-CoA dehydrogenase: hadhaa, hadhab.
4) 3-Oxopalmitoyl-CoA <=> Tetradecanoyl-CoA + Acetyl-CoA. Tetradecanoyl-CoA + Acetyl-CoA <=> CoA + 3-Oxopalmitoyl-CoA (R03991, EC 2.3.1.16). Catalysed by acetyl-CoA acyltransferase 2: acaa2 (140347038); acetyl-CoA acyltransferase: hadhb (140360015).
5) Tetradecanoyl-CoA <=> trans-Tetradec-2-enoyl-CoA. Tetradecanoyl-CoA + FAD <=> trans-Tetradec-2-enoyl-CoA + FADH2 (R03990, EC 1.3.3.6, 1.3.8.7, 1.3.8.8, 1.3.8.9). Catalysed by acyl-CoA oxidase: acox3, acox1; acyl-CoA dehydrogenase: acadm; long-chain-acyl-CoA dehydrogenase: acadl; very long chain acyl-CoA dehydrogenase: acadvl.
6) trans-Tetradec-2-enoyl-CoA <=> (S)-3-Hydroxytetradecanoyl-CoA. (S)-3-Hydroxytetradecanoyl-CoA <=> trans-Tetradec-2-enoyl-CoA + H2O (R04740, EC 4.2.1.17). Catalysed by enoyl-CoA hydratase: echs1; enoyl-CoA hydratase / 3-hydroxyacyl-CoA dehydrogenase / 3,2-trans-enoyl-CoA isomerase: ehhadh; enoyl-CoA hydratase / long-chain 3-hydroxyacyl-CoA dehydrogenase: hadhaa, hadhab.
7) (S)-3-Hydroxytetradecanoyl-CoA <=> 3-Oxotetradecanoyl-CoA. (S)-3-Hydroxytetradecanoyl-CoA + NAD+ <=> 3-Oxotetradecanoyl-CoA + NADH (R04739, EC 1.1.1.211, 1.1.1.35). Catalysed by 3-hydroxyacyl-CoA dehydrogenase: hadh; enoyl-CoA hydratase / 3-hydroxyacyl-CoA dehydrogenase / 3,2-trans-enoyl-CoA isomerase: ehhadh; enoyl-CoA hydratase / long-chain 3-hydroxyacyl-CoA dehydrogenase: hadhaa, hadhab.
8) 3-Oxotetradecanoyl-CoA <=> Lauroyl-CoA + Acetyl-CoA. Lauroyl-CoA + Acetyl-CoA <=> CoA + 3-Oxotetradecanoyl-CoA (R03858, EC 2.3.1.16). Catalysed by acetyl-CoA acyltransferase 2: acaa2; acetyl-CoA acyltransferase: hadhb.
9) Lauroyl-CoA <=> 2-trans-Dodecenoyl-CoA. Lauroyl-CoA + FAD <=> 2-trans-Dodecenoyl-CoA + FADH2 (R03857, EC 1.3.3.6, 1.3.8.7, 1.3.8.8). Catalysed by acyl-CoA oxidase: acox3, acox1; acyl-CoA dehydrogenase: acadm; long-chain-acyl-CoA dehydrogenase: acadl.
10) 2-trans-Dodecenoyl-CoA <=> (S)-3-Hydroxydodecanoyl-CoA. (S)-3-Hydroxydodecanoyl-CoA <=> 2-trans-Dodecenoyl-CoA + H2O (R04170, EC 4.2.1.17). Catalysed by enoyl-CoA hydratase: echs1; enoyl-CoA hydratase / 3-hydroxyacyl-CoA dehydrogenase / 3,2-trans-enoyl-CoA isomerase: ehhadh; enoyl-CoA hydratase / long-chain 3-hydroxyacyl-CoA dehydrogenase: hadhaa, hadhab.
11) (S)-3-Hydroxydodecanoyl-CoA <=> 3-Oxododecanoyl-CoA. (S)-3-Hydroxydodecanoyl-CoA + NAD+ <=> 3-Oxododecanoyl-CoA + NADH + H+ (R04741, EC 1.1.1.211, 1.1.1.35). Catalysed by 3-hydroxyacyl-CoA dehydrogenase: hadh; enoyl-CoA hydratase / 3-hydroxyacyl-CoA dehydrogenase / 3,2-trans-enoyl-CoA isomerase: ehhadh; enoyl-CoA hydratase / long-chain 3-hydroxyacyl-CoA dehydrogenase: hadhaa, hadhab.
12) 3-Oxododecanoyl-CoA <=> Decanoyl-CoA + Acetyl-CoA. Decanoyl-CoA + Acetyl-CoA <=> CoA + 3-Oxododecanoyl-CoA (R04742, EC 2.3.1.16). Catalysed by acetyl-CoA acyltransferase 2: acaa2; acetyl-CoA acyltransferase: hadhb.
13) Decanoyl-CoA <=> trans-Dec-2-enoyl-CoA. Decanoyl-CoA + FAD <=> trans-Dec-2-enoyl-CoA + FADH2 (R04754, EC 1.3.3.6, 1.3.8.7, 1.3.8.8). Catalysed by acyl-CoA oxidase: acox3, acox1; acyl-CoA dehydrogenase: acadm; long-chain-acyl-CoA dehydrogenase: acadl.
14) trans-Dec-2-enoyl-CoA <=> (S)-Hydroxydecanoyl-CoA. (S)-Hydroxydecanoyl-CoA <=> trans-Dec-2-enoyl-CoA + H2O (R04744, EC 4.2.1.17). Catalysed by enoyl-CoA hydratase: echs1; enoyl-CoA hydratase / 3-hydroxyacyl-CoA dehydrogenase / 3,2-trans-enoyl-CoA isomerase: ehhadh; enoyl-CoA hydratase / long-chain 3-hydroxyacyl-CoA dehydrogenase: hadhaa, hadhab.
15) (S)-Hydroxydecanoyl-CoA <=> 3-Oxodecanoyl-CoA. (S)-Hydroxydecanoyl-CoA + NAD+ <=> 3-Oxodecanoyl-CoA + NADH + H+ (R04743, EC 1.1.1.211, 1.1.1.35). Catalysed by 3-hydroxyacyl-CoA dehydrogenase: hadh; enoyl-CoA hydratase / 3-hydroxyacyl-CoA dehydrogenase / 3,2-trans-enoyl-CoA isomerase: ehhadh; enoyl-CoA hydratase / long-chain 3-hydroxyacyl-CoA dehydrogenase: hadhaa, hadhab.
16) 3-Oxodecanoyl-CoA <=> Octanoyl-CoA + Acetyl-CoA. Octanoyl-CoA + Acetyl-CoA <=> CoA + 3-Oxodecanoyl-CoA (R03778, EC 2.3.1.16). Catalysed by acetyl-CoA acyltransferase 2: acaa2; acetyl-CoA acyltransferase: hadhb.
17) Octanoyl-CoA <=> trans-Oct-2-enoyl-CoA. Octanoyl-CoA + FAD <=> trans-Oct-2-enoyl-CoA + FADH2 (R03777, EC 1.3.3.6, 1.3.8.7, 1.3.8.8). Catalysed by acyl-CoA oxidase: acox3, acox1; acyl-CoA dehydrogenase: acadm; long-chain-acyl-CoA dehydrogenase: acadl.
18) trans-Oct-2-enoyl-CoA <=> (S)-3-Hydroxyoctanoyl-CoA. (S)-3-Hydroxyoctanoyl-CoA <=> trans-Oct-2-enoyl-CoA + H2O (R04746, EC 4.2.1.17). Catalysed by enoyl-CoA hydratase: echs1; enoyl-CoA hydratase / 3-hydroxyacyl-CoA dehydrogenase / 3,2-trans-enoyl-CoA isomerase: ehhadh; enoyl-CoA hydratase / long-chain 3-hydroxyacyl-CoA dehydrogenase: hadhaa, hadhab.
19) (S)-3-Hydroxyoctanoyl-CoA <=> 3-Oxooctanoyl-CoA. (S)-3-Hydroxyoctanoyl-CoA + NAD+ <=> 3-Oxooctanoyl-CoA + NADH + H+ (R04745, EC 1.1.1.211, 1.1.1.35). Catalysed by 3-hydroxyacyl-CoA dehydrogenase: hadh; enoyl-CoA hydratase / 3-hydroxyacyl-CoA dehydrogenase / 3,2-trans-enoyl-CoA isomerase: ehhadh; enoyl-CoA hydratase / long-chain 3-hydroxyacyl-CoA dehydrogenase: hadhaa, hadhab.
20) 3-Oxooctanoyl-CoA <=> Hexanoyl-CoA + Acetyl-CoA. Hexanoyl-CoA + Acetyl-CoA <=> CoA + 3-Oxooctanoyl-CoA (R04747, EC 2.3.1.16). Catalysed by acetyl-CoA acyltransferase 2: acaa2; acetyl-CoA acyltransferase: hadhb.
21) Hexanoyl-CoA <=> trans-Hex-2-enoyl-CoA. Hexanoyl-CoA + FAD <=> trans-Hex-2-enoyl-CoA + FADH2 (R04751, EC 1.3.3.6, 1.3.8.1, 1.3.8.5, 1.3.8.7, 1.3.8.8). Catalysed by acyl-CoA oxidase: acox3, acox1; butyryl-CoA dehydrogenase: acads (140367655); acyl-CoA dehydrogenase: acadm; long-chain-acyl-CoA dehydrogenase: acadl; short-chain 2-methylacyl-CoA dehydrogenase: acadsb (140369148).
22) trans-Hex-2-enoyl-CoA <=> (S)-Hydroxyhexanoyl-CoA. (S)-Hydroxyhexanoyl-CoA <=> trans-Hex-2-enoyl-CoA + H2O (R04749, EC 4.2.1.17). Catalysed by enoyl-CoA hydratase: echs1; enoyl-CoA hydratase / 3-hydroxyacyl-CoA dehydrogenase / 3,2-trans-enoyl-CoA isomerase: ehhadh; enoyl-CoA hydratase / long-chain 3-hydroxyacyl-CoA dehydrogenase: hadhaa, hadhab.
23) (S)-Hydroxyhexanoyl-CoA <=> 3-Oxohexanoyl-CoA. (S)-Hydroxyhexanoyl-CoA + NAD+ <=> 3-Oxohexanoyl-CoA + NADH + H+ (R04748, EC 1.1.1.211, 1.1.1.35). Catalysed by 3-hydroxyacyl-CoA dehydrogenase: hadh; enoyl-CoA hydratase / 3-hydroxyacyl-CoA dehydrogenase / 3,2-trans-enoyl-CoA isomerase: ehhadh; enoyl-CoA hydratase / long-chain 3-hydroxyacyl-CoA dehydrogenase: hadhaa, hadhab.
24) 3-Oxohexanoyl-CoA <=> Butanoyl-CoA + Acetyl-CoA. Acetyl-CoA + Butanoyl-CoA <=> CoA + 3-Oxohexanoyl-CoA (R01177, EC 2.3.1.16, 2.3.1.9). Catalysed by acetyl-CoA C-acetyltransferase: 140361010; acetyl-CoA acyltransferase 2: acaa2; acetyl-CoA acyltransferase: hadhb.
25) Butanoyl-CoA <=> Crotonoyl-CoA. Butanoyl-CoA + FAD <=> FADH2 + Crotonoyl-CoA (R01175, EC 1.3.3.6, 1.3.8.1, 1.3.8.7). Catalysed by acyl-CoA oxidase: acox3, acox1; butyryl-CoA dehydrogenase: acads; acyl-CoA dehydrogenase: acadm; short-chain 2-methylacyl-CoA dehydrogenase: acadsb.
26) Crotonoyl-CoA <=> (S)-3-Hydroxybutanoyl-CoA. (S)-3-Hydroxybutanoyl-CoA <=> Crotonoyl-CoA + H2O (R03026, EC 4.2.1.17). Catalysed by enoyl-CoA hydratase: echs1; enoyl-CoA hydratase / 3-hydroxyacyl-CoA dehydrogenase / 3,2-trans-enoyl-CoA isomerase: ehhadh; enoyl-CoA hydratase / long-chain 3-hydroxyacyl-CoA dehydrogenase: hadhaa, hadhab.
27) (S)-3-Hydroxybutanoyl-CoA <=> Acetoacetyl-CoA. (S)-3-Hydroxybutanoyl-CoA + NAD+ <=> Acetoacetyl-CoA + NADH + H+ (R01975, EC 1.1.1.35). Catalysed by 3-hydroxyacyl-CoA dehydrogenase: hadh; enoyl-CoA hydratase / 3-hydroxyacyl-CoA dehydrogenase / 3,2-trans-enoyl-CoA isomerase: ehhadh.
28) Acetoacetyl-CoA <=> Acetyl-CoA. 2 Acetyl-CoA <=> CoA + Acetoacetyl-CoA (R00238, EC 2.3.1.16, 2.3.1.9). Catalysed by acetyl-CoA C-acetyltransferase: 140361010; acetyl-CoA acyltransferase 2: acaa2; acetyl-CoA acyltransferase: hadhb.

[Fatty acid elongation in mitochondria (module M00085, complete in this genome)]
1) Acyl-CoA + Acetyl-CoA => 3-Oxoacyl-CoA. Acyl-CoA + Acetyl-CoA <=> CoA + 3-Oxoacyl-CoA (R00391, EC 2.3.1.16). Catalysed by acetyl-CoA acyltransferase 2: acaa2; acetyl-CoA acyltransferase: hadhb.
2) 3-Oxoacyl-CoA => (3S)-3-Hydroxyacyl-CoA. (3S)-3-Hydroxyacyl-CoA + NAD+ <=> 3-Oxoacyl-CoA + NADH + H+ (R01778, EC 1.1.1.211, 1.1.1.35). Catalysed by 3-hydroxyacyl-CoA dehydrogenase: hadh; enoyl-CoA hydratase / long-chain 3-hydroxyacyl-CoA dehydrogenase: hadhaa, hadhab.
3) (3S)-3-Hydroxyacyl-CoA => trans-2,3-Dehydroacyl-CoA. (3S)-3-Hydroxyacyl-CoA <=> trans-2,3-Dehydroacyl-CoA + H2O (R02685, EC 4.2.1.17). Catalysed by enoyl-CoA hydratase: echs1; enoyl-CoA hydratase / long-chain 3-hydroxyacyl-CoA dehydrogenase: hadhaa, hadhab.
4) trans-2,3-Dehydroacyl-CoA => Acyl-CoA. Acyl-CoA + NADP+ <=> trans-2,3-Dehydroacyl-CoA + NADPH + H+ (R07162, EC 1.3.1.38). Catalysed by mitochondrial enoyl-[acyl-carrier protein] reductase / trans-2-enoyl-CoA reductase: mecr.
5) From the substrate of step 1: Butanoyl-CoA + Acetyl-CoA <=> 3-Oxohexanoyl-CoA. Reaction R01177 (140361010, acaa2, hadhb), as in step 24 of module M00087.
6) 3-Oxohexanoyl-CoA <=> (S)-Hydroxyhexanoyl-CoA. Reaction R04748 (hadh, ehhadh, hadhaa, hadhab), as in step 23 of module M00087.
7) (S)-Hydroxyhexanoyl-CoA <=> trans-Hex-2-enoyl-CoA. Reaction R04749 (echs1, ehhadh, hadhaa, hadhab), as in step 22 of module M00087.
8) trans-Hex-2-enoyl-CoA <=> Hexanoyl-CoA. trans-Hex-2-enoyl-CoA + NADPH + H+ <=> Hexanoyl-CoA + NADP+ (R06985, EC 1.3.1.38). Catalysed by mitochondrial enoyl-[acyl-carrier protein] reductase / trans-2-enoyl-CoA reductase: mecr.
9) Hexanoyl-CoA + Acetyl-CoA <=> 3-Oxooctanoyl-CoA. Reaction R04747 (acaa2, hadhb), as in step 20 of module M00087.
10) 3-Oxooctanoyl-CoA <=> (S)-3-Hydroxyoctanoyl-CoA. Reaction R04745 (hadh, ehhadh, hadhaa, hadhab), as in step 19 of module M00087.
11) (S)-3-Hydroxyoctanoyl-CoA <=> trans-Oct-2-enoyl-CoA. Reaction R04746 (echs1, ehhadh, hadhaa, hadhab), as in step 18 of module M00087.
12) trans-Oct-2-enoyl-CoA <=> Octanoyl-CoA. Octanoyl-CoA + NADP+ <=> trans-Oct-2-enoyl-CoA + NADPH + H+ (R03776, EC 1.3.1.38). Catalysed by mitochondrial enoyl-[acyl-carrier protein] reductase / trans-2-enoyl-CoA reductase: mecr.
13) Octanoyl-CoA + Acetyl-CoA <=> 3-Oxodecanoyl-CoA. Reaction R03778 (acaa2, hadhb), as in step 16 of module M00087.
14) 3-Oxodecanoyl-CoA <=> (S)-Hydroxydecanoyl-CoA. Reaction R04743 (hadh, ehhadh, hadhaa, hadhab), as in step 15 of module M00087.
15) (S)-Hydroxydecanoyl-CoA <=> trans-Dec-2-enoyl-CoA. Reaction R04744 (echs1, ehhadh, hadhaa, hadhab), as in step 14 of module M00087.
16) trans-Dec-2-enoyl-CoA <=> Decanoyl-CoA. Decanoyl-CoA + NADP+ <=> trans-Dec-2-enoyl-CoA + NADPH + H+ (R04753, EC 1.3.1.38). Catalysed by mitochondrial enoyl-[acyl-carrier protein] reductase / trans-2-enoyl-CoA reductase: mecr.
17) Decanoyl-CoA + Acetyl-CoA <=> 3-Oxododecanoyl-CoA. Reaction R04742 (acaa2, hadhb), as in step 12 of module M00087.
18) 3-Oxododecanoyl-CoA <=> (S)-3-Hydroxydodecanoyl-CoA. Reaction R04741 (hadh, ehhadh, hadhaa, hadhab), as in step 11 of module M00087.
19) (S)-3-Hydroxydodecanoyl-CoA <=> 2-trans-Dodecenoyl-CoA. Reaction R04170 (echs1, ehhadh, hadhaa, hadhab), as in step 10 of module M00087.
20) 2-trans-Dodecenoyl-CoA <=> Lauroyl-CoA. Lauroyl-CoA + NADP+ <=> 2-trans-Dodecenoyl-CoA + NADPH + H+ (R03856, EC 1.3.1.38). Catalysed by mitochondrial enoyl-[acyl-carrier protein] reductase / trans-2-enoyl-CoA reductase: mecr.
21) Lauroyl-CoA + Acetyl-CoA <=> 3-Oxotetradecanoyl-CoA. Reaction R03858 (acaa2, hadhb), as in step 8 of module M00087.
22) 3-Oxotetradecanoyl-CoA <=> (S)-3-Hydroxytetradecanoyl-CoA. Reaction R04739 (hadh, ehhadh, hadhaa, hadhab), as in step 7 of module M00087.
23) (S)-3-Hydroxytetradecanoyl-CoA <=> trans-Tetradec-2-enoyl-CoA. Reaction R04740 (echs1, ehhadh, hadhaa, hadhab), as in step 6 of module M00087.
24) trans-Tetradec-2-enoyl-CoA <=> Tetradecanoyl-CoA. Tetradecanoyl-CoA + NADP+ <=> trans-Tetradec-2-enoyl-CoA + NADPH + H+ (R03989, EC 1.3.1.38). Catalysed by mitochondrial enoyl-[acyl-carrier protein] reductase / trans-2-enoyl-CoA reductase: mecr.
25) Tetradecanoyl-CoA + Acetyl-CoA <=> 3-Oxopalmitoyl-CoA. Reaction R03991 (acaa2, hadhb), as in step 4 of module M00087.
26) 3-Oxopalmitoyl-CoA <=> (S)-3-Hydroxyhexadecanoyl-CoA. Reaction R04737 (hadh, ehhadh, hadhaa, hadhab), as in step 3 of module M00087.
27) (S)-3-Hydroxyhexadecanoyl-CoA <=> trans-Hexadec-2-enoyl-CoA. Reaction R04738 (echs1, ehhadh, hadhaa, hadhab), as in step 2 of module M00087.
28) trans-Hexadec-2-enoyl-CoA <=> Palmitoyl-CoA. Palmitoyl-CoA + NADP+ <=> trans-Hexadec-2-enoyl-CoA + NADPH + H+ (R01278, EC 1.3.1.38). Catalysed by mitochondrial enoyl-[acyl-carrier protein] reductase / trans-2-enoyl-CoA reductase: mecr.

[N-glycan precursor biosynthesis (module M00055, complete in this genome)]
1) Dolichyl phosphate <=> N-Acetyl-D-glucosaminyldiphosphodolichol. UDP-N-acetyl-alpha-D-glucosamine + Dolichyl phosphate <=> UMP + N-Acetyl-D-glucosaminyldiphosphodolichol (R05969, EC 2.7.8.15). Catalysed by UDP-N-acetylglucosamine--dolichyl-phosphate N-acetylglucosaminephosphotransferase: dpagt1 (140360861).
2) N-Acetyl-D-glucosaminyldiphosphodolichol <=> N,N'-Chitobiosyldiphosphodolichol. UDP-N-acetyl-D-glucosamine + N-Acetyl-D-glucosaminyldiphosphodolichol <=> UDP + N,N'-Chitobiosyldiphosphodolichol (R05970, EC 2.4.1.141). Catalysed by beta-1,4-N-acetylglucosaminyltransferase: 140347006, alg13 (140354558); beta-1,4-N-acetylglucosaminyltransferase: alg14 (140364266).
3) N,N'-Chitobiosyldiphosphodolichol <=> (GlcNAc)2 (Man)1 (PP-Dol)1. GDP-D-mannose + N,N'-Chitobiosyldiphosphodolichol <=> GDP + G00003 (R05972, EC 2.4.1.142). Catalysed by beta-1,4-mannosyltransferase: alg1 (140358042).
4) (GlcNAc)2 (Man)1 (PP-Dol)1 <=> (GlcNAc)2 (Man)2 (PP-Dol)1. GDP-D-mannose + G00003 <=> GDP + G00004 (R05973, EC 2.4.1.132). Catalysed by alpha-1,3/alpha-1,6-mannosyltransferase: alg2 (140373753).
5) (GlcNAc)2 (Man)2 (PP-Dol)1 <=> (GlcNAc)2 (Man)3 (PP-Dol)1. GDP-D-mannose + G00004 <=> GDP + G00005 (R06238, EC 2.4.1.257). Catalysed by alpha-1,3/alpha-1,6-mannosyltransferase: alg2.
6) (GlcNAc)2 (Man)3 (PP-Dol)1 <=> (GlcNAc)2 (Man)4 (PP-Dol)1. G00005 + GDP-D-mannose <=> G10526 + GDP (R06127, EC 2.4.1.131). Catalysed by alpha-1,2-mannosyltransferase: alg11 (140359997).
7) (GlcNAc)2 (Man)4 (PP-Dol)1 <=> (GlcNAc)2 (Man)5 (PP-Dol)1. G10526 + GDP-D-mannose <=> G00006 + GDP (R06128, EC 2.4.1.131). Catalysed by alpha-1,2-mannosyltransferase: alg11.
8) (GlcNAc)2 (Man)5 (PP-Dol)1 <=> (GlcNAc)2 (Man)6 (PP-Dol)1. Dolichyl phosphate D-mannose + G00006 <=> Dolichyl phosphate + G10595 (R06258, EC 2.4.1.258). Catalysed by alpha-1,3-mannosyltransferase: alg3 (140356451).
9) (GlcNAc)2 (Man)6 (PP-Dol)1 <=> (GlcNAc)2 (Man)7 (PP-Dol)1. Dolichyl phosphate D-mannose + G10595 <=> Dolichyl phosphate + G10596 (R06259, EC 2.4.1.259). Catalysed by alpha-1,2-mannosyltransferase: alg9 (140360781).
10) (GlcNAc)2 (Man)7 (PP-Dol)1 <=> (GlcNAc)2 (Man)8 (PP-Dol)1. Dolichyl phosphate D-mannose + G10596 <=> Dolichyl phosphate + G10597 (R06260, EC 2.4.1.260). Catalysed by alpha-1,6-mannosyltransferase: alg12 (140368135).
11) (GlcNAc)2 (Man)8 (PP-Dol)1 <=> (GlcNAc)2 (Man)9 (PP-Dol)1. Dolichyl phosphate D-mannose + G10597 <=> Dolichyl phosphate + G00007 (R06261, EC 2.4.1.261). Catalysed by alpha-1,2-mannosyltransferase: alg9.
12) From the substrate of step 1: Dolichyl phosphate <=> Dolichyl beta-D-glucosyl phosphate. UDP-glucose + Dolichyl phosphate <=> UDP + Dolichyl beta-D-glucosyl phosphate (R01005, EC 2.4.1.117). Catalysed by dolichyl-phosphate beta-glucosyltransferase: alg5 (140360609).
13) Dolichyl beta-D-glucosyl phosphate + (GlcNAc)2 (Man)9 (PP-Dol)1 <=> (Glc)1 (GlcNAc)2 (Man)9 (PP-Dol)1. Dolichyl D-glucosyl phosphate + G00007 <=> Dolichyl phosphate + G10598 (R06262, EC 2.4.1.267). Catalysed by alpha-1,3-glucosyltransferase: alg6 (140354084).
14) (Glc)1 (GlcNAc)2 (Man)9 (PP-Dol)1 <=> (Glc)2 (GlcNAc)2 (Man)9 (PP-Dol)1. Dolichyl D-glucosyl phosphate + G10598 <=> Dolichyl phosphate + G10599 (R06263, EC 2.4.1.265). Catalysed by alpha-1,3-glucosyltransferase: alg8 (140374755).
15) (Glc)2 (GlcNAc)2 (Man)9 (PP-Dol)1 <=> (Glc)3 (GlcNAc)2 (Man)9 (PP-Dol)1. Dolichyl D-glucosyl phosphate + G10599 <=> Dolichyl phosphate + G00008 (R06264, EC 2.4.1.256). Catalysed by alpha-1,2-glucosyltransferase: alg10 (140368105).

[Citrate cycle (TCA cycle, Krebs cycle) (module M00009, complete in this genome)]
1) Acetyl-CoA + Oxaloacetate <=> Citrate. Citrate + CoA <=> Acetyl-CoA + H2O + Oxaloacetate (R00351, EC 2.3.3.1). Catalysed by citrate synthase: cs (140362939).
2) Citrate <=> Isocitrate. Citrate <=> cis-Aconitate + H2O (R01325, EC 4.2.1.3). Catalysed by aconitate hydratase: aco2 (140369271), aco1 (140371422). Then: Isocitrate <=> cis-Aconitate + H2O (R01900, EC 4.2.1.3). Catalysed by aconitate hydratase: aco2, aco1. Alternatively: Citrate <=> Isocitrate (R01324, EC 4.2.1.3). Catalysed by aconitate hydratase: aco2, aco1.
3) Isocitrate <=> 2-Oxoglutarate. Isocitrate + NADP+ <=> Oxalosuccinate + NADPH + H+ (R01899, EC 1.1.1.42). Catalysed by isocitrate dehydrogenase: idh2 (140349211), idh1 (140359770). Then: Oxalosuccinate <=> 2-Oxoglutarate + CO2 (R00268, EC 1.1.1.42). Catalysed by isocitrate dehydrogenase: idh2, idh1. Alternatively: Isocitrate + NADP+ <=> 2-Oxoglutarate + CO2 + NADPH + H+ (R00267, EC 1.1.1.42). Catalysed by isocitrate dehydrogenase: idh2, idh1. Alternatively: Isocitrate + NAD+ <=> 2-Oxoglutarate + CO2 + NADH + H+ (R00709, EC 1.1.1.41). Catalysed by isocitrate dehydrogenase (NAD+): idh3g (140363440), idh3b (140372438), idh3a (140381231).
4) 2-Oxoglutarate + Enzyme N6-(lipoyl)lysine => [Dihydrolipoyllysine-residue succinyltransferase] S-succinyldihydrolipoyllysine. 2-Oxoglutarate + Thiamin diphosphate <=> 3-Carboxy-1-hydroxypropyl-ThPP + CO2 (R00621, EC 1.2.4.2). Catalysed by 2-oxoglutarate dehydrogenase E1 component: ogdhb (140367716). Then: 3-Carboxy-1-hydroxypropyl-ThPP + Enzyme N6-(lipoyl)lysine <=> [Dihydrolipoyllysine-residue succinyltransferase] S-succinyldihydrolipoyllysine + Thiamin diphosphate (R03316, EC 1.2.4.2). Catalysed by 2-oxoglutarate dehydrogenase E1 component: ogdhb. Alternatively: 2-Oxoglutarate + Enzyme N6-(lipoyl)lysine <=> [Dihydrolipoyllysine-residue succinyltransferase] S-succinyldihydrolipoyllysine + CO2 (R01700, EC 1.2.4.2). Catalysed by 2-oxoglutarate dehydrogenase E1 component: ogdhb.
5) [Dihydrolipoyllysine-residue succinyltransferase] S-succinyldihydrolipoyllysine => Succinyl-CoA + Enzyme N6-(dihydrolipoyl)lysine. Succinyl-CoA + Enzyme N6-(dihydrolipoyl)lysine <=> CoA + [Dihydrolipoyllysine-residue succinyltransferase] S-succinyldihydrolipoyllysine (R02570, EC 2.3.1.61). Catalysed by 2-oxoglutarate dehydrogenase E2 component (dihydrolipoamide succinyltransferase): 140357512, dlst (140370178).
6) Enzyme N6-(dihydrolipoyl)lysine <=> Enzyme N6-(lipoyl)lysine. Enzyme N6-(dihydrolipoyl)lysine + NAD+ <=> Enzyme N6-(lipoyl)lysine + NADH + H+ (R07618, EC 1.8.1.4). Catalysed by dihydrolipoyl dehydrogenase: dld (140348687).
7) Succinyl-CoA <=> Succinate. GTP + Succinate + CoA <=> GDP + Orthophosphate + Succinyl-CoA (R00432, EC 6.2.1.4). Catalysed by succinyl-CoA synthetase alpha subunit: suclg1 (140377251); succinyl-CoA synthetase beta subunit: sucla2 (140359998), suclg2 (140365312). Alternatively: ITP + Succinate + CoA <=> IDP + Orthophosphate + Succinyl-CoA (R00727, EC 6.2.1.4). Catalysed by succinyl-CoA synthetase alpha subunit: suclg1; succinyl-CoA synthetase beta subunit: sucla2, suclg2.
8) Succinate <=> Fumarate. Quinone + Succinate <=> Hydroquinone + Fumarate (R02164, EC 1.3.5.1). Catalysed by succinate dehydrogenase (ubiquinone) flavoprotein subunit: sdha (140374514); succinate dehydrogenase (ubiquinone) iron-sulfur subunit: 140363208, sdhb (140365710); succinate dehydrogenase (ubiquinone) cytochrome b560 subunit: sdhc (140355951); succinate dehydrogenase (ubiquinone) membrane anchor subunit: sdhdb (140367600).
9) Fumarate <=> (S)-Malate. (S)-Malate <=> Fumarate + H2O (R01082, EC 4.2.1.2). Catalysed by fumarate hydratase, class II: fh (140353439).
10) (S)-Malate <=> Oxaloacetate. (S)-Malate + NAD+ <=> Oxaloacetate + NADH + H+ (R00342, EC 1.1.1.37). Catalysed by malate dehydrogenase: mdh1ab (140351186), 140377313; malate dehydrogenase: 140374097.
